A KEGG organism pathway
Organism: Saccharolobus solfataricus SARC-B (Prokaryotes > Archaea > Thermoproteota > Saccharolobus)
Projected from a reference pathway through KEGG orthologs, so not all of it need apply to this organism.

[Genes]
* SULB_1245: DNA-directed RNA polymerase subunit B [K13798; EC 2.7.7.6]
* rpoA1 (SULB_1244): DNA-directed RNA polymerase subunit A' [K03041; EC 2.7.7.6]
* rpoA2 (SULB_1243): DNA-directed RNA polymerase subunit A'' [K03042; EC 2.7.7.6]
* SULB_1090: DNA-directed RNA polymerase subunit D [K03047; EC 2.7.7.6]
* SULB_1312: DNA-directed RNA polymerase subunit L [K03056; EC 2.7.7.6]
* SULB_1438: DNA-directed RNA polymerase [K03049; EC 2.7.7.6]
* SULB_1295: DNA-directed RNA polymerase subunit G [K03052; EC 2.7.7.6]
* SULB_1246: DNA-directed RNA polymerase subunit H [K03053; EC 2.7.7.6]
* SULB_1920: DNA-directed RNA polymerase subunit K [K03055; EC 2.7.7.6]
* SULB_1086: DNA-directed RNA polymerase subunit N [K03058; EC 2.7.7.6]
* SULB_1466: DNA-directed RNA polymerase subunit P [K03059; EC 2.7.7.6]
* SULB_1421: RNA polymerase Rpo13 [K00960; EC 2.7.7.6]

The pathway described above: RNA polymerase - Saccharolobus solfataricus SARC-B
KEGG pathway ssol03020
Class: Genetic Information Processing > Transcription
